AGORA2 Bacteroides vulgatus ERR2221206: Ubiquinone and other terpenoid-quinone biosynthesis
Organism: Bacteroides vulgatus ERR2221206
23 reactions and 6 genes.

reaction | equation | compartment | EC | gene rule | PMID
CHRPL: Chorismate pyruvate lyase | chorismate => 4-hydroxybenzoate + Pyruvate | cytosol | 4.1.3.40 | - | -
HBZOPT: Hydroxybenzoate octaprenyltransferase | 4-hydroxybenzoate + all-trans-Octaprenyl diphosphate => 3-Octaprenyl-4-hydroxybenzoate + Diphosphate | cytosol | 2.5.1.39 | - | -
OPHBDC: Octaprenyl-hydroxybenzoate decarboxylase | 3-Octaprenyl-4-hydroxybenzoate + H+ => 2-Octaprenylphenol + CO2 | cytosol | 4.1.1.- | - | -
OPHHX3: 2-Octaprenylphenol hydroxylase (anaerobic) | 2-Octaprenylphenol + 2 ATP + 3 H2O + NAD+ => 2-Octaprenyl-6-hydroxyphenol + 2 ADP + 3 H+ + NADH + 2 phosphate | cytosol | - | - | -
OHPHM: 2-octaprenyl-6-hydroxyphenol methylase | 2-Octaprenyl-6-hydroxyphenol + S-Adenosyl-L-methionine => 2-Octaprenyl-6-methoxyphenol + S-Adenosyl-L-homocysteine + H+ | cytosol | 2.1.1.222, 2.1.1.64 | - | -
OMPHHX3: 2-octaprenyl-6-methoxyphenol hydroxylase (anaerobic) | 2-Octaprenyl-6-methoxyphenol + 2 ATP + 3 H2O + NAD+ => 2-Octaprenyl-6-methoxy-1,4-benzoquinol + 2 ADP + 3 H+ + NADH + 2 phosphate | cytosol | 1.14.13.- | - | -
OMBZLM: 2-Octaprenyl-6-methoxy-benzoquinol methylase | 2-Octaprenyl-6-methoxy-1,4-benzoquinol + S-Adenosyl-L-methionine => 2-Octaprenyl-3-methyl-6-methoxy- 1,4-benzoquinol + S-Adenosyl-L-homocysteine + H+ | cytosol | 2.1.1.201 | - | -
OMMBLHX3: 2-Octaprenyl-3-methyl-6-methoxy-1,4-benzoquinol hydroxylase (anaerobic) | 2-Octaprenyl-3-methyl-6-methoxy- 1,4-benzoquinol + 2 ATP + 3 H2O + NAD+ => 2-Octaprenyl-3-methyl-5-hydroxy-6-methoxy-1,4-benzoquinol + 2 ADP + 3 H+ + NADH + 2 phosphate | cytosol | 1.14.13.- | - | -
DMQMT: 3-Dimethylubiquinonol 3-methyltransferase | 2-Octaprenyl-3-methyl-5-hydroxy-6-methoxy-1,4-benzoquinol + S-Adenosyl-L-methionine => S-Adenosyl-L-homocysteine + H+ + Ubiquinol-8 | cytosol | 2.1.1.64 | - | -
AMMQT72: S-adenosylmethione,2-demthylmenaquinone methyltransferase (menaquinone 7) | S-Adenosyl-L-homocysteine + Menaquinol 7 + NADP+ => 2-Demethylmenaquinone 7 + S-Adenosyl-L-methionine + NADPH | cytosol | - | - | -
DHNAOT7: 1,4-dihydroxy-2-naphthoate polyprenyltransferase | 2-Demethylmenaquinone 7 + CO2 + NADH + Diphosphate => 1,4-Dihydroxy-2-naphthoate + all-trans-Heptaprenyl diphosphate + NAD+ | cytosol | 2.5.1.74 | - | -
DHNAOT: 1,4-dihydroxy-2-naphthoate octaprenyltransferase | 1,4-Dihydroxy-2-naphthoate + all-trans-Octaprenyl diphosphate => 2-Demethylmenaquinone 8 + CO2 + H+ + Diphosphate | cytosol | - | - | -
AMMQT8r: S-adenosylmethione:2-demthylmenaquinone methyltransferase (menaquinone 8) | 2-Demethylmenaquinone 8 + S-Adenosyl-L-methionine <=> S-Adenosyl-L-homocysteine + H+ + Menaquinone 8 | cytosol | - | - | -
DHNAOT4: 1,4-dihydroxy-2-naphthoate octaprenyltransferase | 1,4-Dihydroxy-2-naphthoate + H+ + all-trans-Octaprenyl diphosphate => 2-Demethylmenaquinol 8 + CO2 + Diphosphate | cytosol | 2.5.1.74 | - | -
AMMQLT8: S-adenosylmethione:2-demthylmenaquinole methyltransferase (menaquinone 8) | 2-Demethylmenaquinol 8 + S-Adenosyl-L-methionine => S-Adenosyl-L-homocysteine + H+ + Menaquinol 8 | cytosol | 2.1.1.163 | - | -
2S6HCC: 2 succinyl 6 hydroxy 2 4 cyclohexadiene 1 carboxylate synthase | 2-Oxoglutarate + H+ + Isochorismate <=> 2-Succinyl-6-hydroxy-2,4-cyclohexadiene-1-carboxylate + CO2 + Pyruvate | cytosol | 4.2.99.20, 2.2.1.9 | - | -
SUCBZS: O-succinylbenzoate-CoA synthase | 2-Succinyl-6-hydroxy-2,4-cyclohexadiene-1-carboxylate => H2O + o-Succinylbenzoate | cytosol | 4.2.1.- | ERR2221206.contigs.RAST.CDS.3012 | -
SUCBZL: o-succinylbenzoate-CoA ligase | ATP + CoA + o-Succinylbenzoate => AMP + Diphosphate + O-Succinylbenzoyl-CoA | cytosol | 6.2.1.26 | ERR2221206.contigs.RAST.CDS.3013 | -
DHNAS: 1,4-dihydroxy-2-naphthoyl-CoA synthase | H+ + O-Succinylbenzoyl-CoA => 1,4-Dihydroxy-2-naphthoyl-CoA + H2O | cytosol | - | ERR2221206.contigs.RAST.CDS.3010 | -
NCOAH: 1,4-dihydroxy-2-naphthoyl-CoA hydrolase | 1,4-Dihydroxy-2-naphthoyl-CoA + H2O => CoA + 1,4-Dihydroxy-2-naphthoate + H+ | cytosol | - | - | -
NPHS: naphthoate synthase | O-Succinylbenzoyl-CoA => CoA + 1,4-Dihydroxy-2-naphthoate | cytosol | 4.1.3.36 | ERR2221206.contigs.RAST.CDS.3010 | -
ICHORS: isochorismate synthase | chorismate <=> Isochorismate | cytosol | 5.4.99.6 | ERR2221206.contigs.RAST.CDS.3008 or ERR2221206.contigs.RAST.CDS.3008 | -
SEPHCHS: 2-succinyl-5-enolpyruvyl-6-hydroxy-3-cyclohexene-1-carboxylic-acid synthase | 2-Oxoglutarate + H+ + Isochorismate => 2-Succinyl-5-enolpyruvyl-6-hydroxy-3-cyclohexene-1-carboxylate + CO2 | cytosol | 2.2.1.9 | ERR2221206.contigs.RAST.CDS.3009 or ERR2221206.contigs.RAST.CDS.2710 | -